AGORA2 Enterococcus mundtii CRL35: Fatty acid synthesis
Organism: Enterococcus mundtii CRL35
101 reactions and 6 genes.

1. 2-methylpropionyl-ACPmalonyl-[acyl-carrier-protein] C-acyltransferase (decarboxylating), EC 2.3.1.41
   2-methylpropionyl-ACP,isobutyryl-ACP + H+ + Malonyl-[acyl-carrier protein] => 4-methyl-3-oxo-pentanoyl-ACP + acyl carrier protein + CO2  (cytosol)
   Genes: AK89_RS05025 and AK89_RS05005

2. 4-methyl-3-oxo-pentanoyl-ACPNADP+ oxidoreductase, EC 1.1.1.100
   4-methyl-3-oxo-pentanoyl-ACP + H+ + NADPH <=> 4-methyl-3-hydroxy-pentanoyl-ACP + NADP+  (cytosol)
   Genes: AK89_RS08570 or AK89_RS05010

3. 3-methylbutanoyl-ACPmalonyl-[acyl-carrier-protein] C-acyltransferase (decarboxylating), EC 2.3.1.41
   3-methylbutanoyl-ACP,isovaleryl-ACP + H+ + Malonyl-[acyl-carrier protein] => 5-methyl-3-oxo-hexanoyl-ACP + acyl carrier protein + CO2  (cytosol)
   Genes: AK89_RS05005 and AK89_RS05025

4. 5-methyl-3-oxo-hexanoyl-ACPNADP+ oxidoreductase, EC 1.1.1.100
   5-methyl-3-oxo-hexanoyl-ACP + H+ + NADPH <=> 5-methyl-3-hydroxy-hexanoyl-ACP + NADP+  (cytosol)
   Genes: AK89_RS08570 or AK89_RS05010

5. 5-methyl-3-hydroxy-hexanoyl-ACP hydro-lyase, EC 4.2.1.59
   5-methyl-3-hydroxy-hexanoyl-ACP => 5-methyl-trans-hex-2-enoyl-ACP + H2O  (cytosol)

6. 5-methyl-trans-hex-2-enoyl-ACPNAD+ oxidoreductase (A-specific), EC 1.3.1.9
   5-methyl-trans-hex-2-enoyl-ACP + H+ + NADH => 5-methyl-hexanoyl-ACP + NAD+  (cytosol)
   Genes: AK89_RS08105

7. 5-methyl-hexanoyl-ACPmalonyl-[acyl-carrier-protein] C-acyltransferase (decarboxylating), EC 2.3.1.41
   5-methyl-hexanoyl-ACP + H+ + Malonyl-[acyl-carrier protein] => 7-methyl-3-oxo-octanoyl-ACP + acyl carrier protein + CO2  (cytosol)
   Genes: AK89_RS05025 and AK89_RS05005

8. 7-methyl-3-oxo-octanoyl-ACPNADP+ oxidoreductase, EC 1.1.1.100
   7-methyl-3-oxo-octanoyl-ACP + H+ + NADPH <=> 7-methyl-3-hydroxy-octanoyl-ACP + NADP+  (cytosol)
   Genes: AK89_RS05010 or AK89_RS08570

9. 7-methyl-3-hydroxy-octanoyl-ACP hydro-lyase, EC 4.2.1.59
   7-methyl-3-hydroxy-octanoyl-ACP => 7-methyl-trans-oct-2-enoyl-ACP + H2O  (cytosol)

10. 7-methyl-trans-oct-2-enoyl-ACPNAD+ oxidoreductase (A-specific), EC 1.3.1.9
   7-methyl-trans-oct-2-enoyl-ACP + H+ + NADH => 7-methyl-octanoyl-ACP + NAD+  (cytosol)
   Genes: AK89_RS08105

11. 7-methyl-octanoyl-ACPmalonyl-[acyl-carrier-protein] C-acyltransferase (decarboxylating), EC 2.3.1.41
   7-methyl-octanoyl-ACP + H+ + Malonyl-[acyl-carrier protein] => 9-methyl-3-oxo-decanoyl-ACP + acyl carrier protein + CO2  (cytosol)
   Genes: AK89_RS05025 and AK89_RS05005

12. 9-methyl-3-oxo-decanoyl-ACPNADP+ oxidoreductase, EC 1.1.1.100
   9-methyl-3-oxo-decanoyl-ACP + H+ + NADPH <=> 9-methyl-3-hydroxy-decanoyl-ACP + NADP+  (cytosol)
   Genes: AK89_RS05010 or AK89_RS08570

13. 9-methyl-3-hydroxy-decanoyl-ACP hydro-lyase, EC 4.2.1.59
   9-methyl-3-hydroxy-decanoyl-ACP => 9-methyl-trans-dec-2-enoyl-ACP + H2O  (cytosol)

14. 9-methyl-trans-dec-2-enoyl-ACPNAD+ oxidoreductase (A-specific), EC 1.3.1.9
   9-methyl-trans-dec-2-enoyl-ACP + H+ + NADH => 9-methyl-decanoyl-ACP + NAD+  (cytosol)
   Genes: AK89_RS08105

15. 9-methyl-decanoyl-ACPmalonyl-[acyl-carrier-protein] C-acyltransferase (decarboxylating), EC 2.3.1.41
   9-methyl-decanoyl-ACP + H+ + Malonyl-[acyl-carrier protein] => 11-methyl-3-oxo-dodecanoyl-ACP + acyl carrier protein + CO2  (cytosol)
   Genes: AK89_RS05025 and AK89_RS05005

16. 11-methyl-3-oxo-dodecanoyl-ACPNADP+ oxidoreductase, EC 1.1.1.100
   11-methyl-3-oxo-dodecanoyl-ACP + H+ + NADPH <=> 11-methyl-3-hydroxy-dodecanoyl-ACP + NADP+  (cytosol)
   Genes: AK89_RS05010 or AK89_RS08570

17. 11-methyl-3-hydroxy-dodecanoyl-ACP hydro-lyase, EC 4.2.1.59
   11-methyl-3-hydroxy-dodecanoyl-ACP => 11-methyl-trans-dodec-2-enoyl-ACP + H2O  (cytosol)

18. 11-methyl-trans-dodec-2-enoyl-ACPNAD+ oxidoreductase (A-specific), EC 1.3.1.9
   11-methyl-trans-dodec-2-enoyl-ACP + H+ + NADH => 11-methyl-dodecanoyl-ACP + NAD+  (cytosol)
   Genes: AK89_RS08105

19. 11-methyl-dodecanoyl-ACPmalonyl-[acyl-carrier-protein] C-acyltransferase (decarboxylating), EC 2.3.1.41
   11-methyl-dodecanoyl-ACP + H+ + Malonyl-[acyl-carrier protein] => 13-methyl-3-oxo-tetra-decanoyl-ACP + acyl carrier protein + CO2  (cytosol)
   Genes: AK89_RS05025 and AK89_RS05005

20. 13-methyl-3-oxo-tetra-decanoyl-ACPNADP+ oxidoreductase, EC 1.1.1.100
   13-methyl-3-oxo-tetra-decanoyl-ACP + H+ + NADPH <=> 13-methyl-3-hydroxy-tetra-decanoyl-ACP + NADP+  (cytosol)
   Genes: AK89_RS08570 or AK89_RS05010

21. 13-methyl-3-hydroxy-tetra-decanoyl-ACP hydro-lyase, EC 4.2.1.59
   13-methyl-3-hydroxy-tetra-decanoyl-ACP => 13-methyl-trans-tetra-dec-2-enoyl-ACP + H2O  (cytosol)

22. 13-methyl-trans-tetra-dec-2-enoyl-ACPNAD+ oxidoreductase (A-specific), EC 1.3.1.9
   13-methyl-trans-tetra-dec-2-enoyl-ACP + H+ + NADH => 13-methyl-tetra-decanoyl-ACP + NAD+  (cytosol)
   Genes: AK89_RS08105

23. 13-methyl-tetra-decanoyl-ACPmalonyl-[acyl-carrier-protein] C-acyltransferase (decarboxylating), EC 2.3.1.41
   13-methyl-tetra-decanoyl-ACP + H+ + Malonyl-[acyl-carrier protein] => 15-methyl-3-oxo-hexa-decanoyl-ACP + acyl carrier protein + CO2  (cytosol)
   Genes: AK89_RS05025 and AK89_RS05005

24. 15-methyl-3-oxo-hexa-decanoyl-ACPNADP+ oxidoreductase, EC 1.1.1.100
   15-methyl-3-oxo-hexa-decanoyl-ACP + H+ + NADPH <=> 15-methyl-3-hydroxy-hexa-decanoyl-ACP + NADP+  (cytosol)
   Genes: AK89_RS05010 or AK89_RS08570

25. 15-methyl-3-hydroxy-hexa-decanoyl-ACP hydro-lyase, EC 4.2.1.59
   15-methyl-3-hydroxy-hexa-decanoyl-ACP => 15-methyl-trans-hexa-dec-2-enoyl-ACP + H2O  (cytosol)

26. 15-methyl-trans-hexa-dec-2-enoyl-ACPNAD+ oxidoreductase (A-specific), EC 1.3.1.9
   15-methyl-trans-hexa-dec-2-enoyl-ACP + H+ + NADH => 15-methyl-hexa-decanoyl-ACP + NAD+  (cytosol)
   Genes: AK89_RS08105

27. 4-methyl-3-oxo-hexanoyl-ACPmalonyl-[acyl-carrier-protein] C-acyltransferase (decarboxylating), EC 2.3.1.41
   2-methylbutanoyl-ACP,2-methylbutyryl-ACP + H+ + Malonyl-[acyl-carrier protein] => 4-methyl-3-oxo-hexanoyl-ACP + acyl carrier protein + CO2  (cytosol)
   Genes: AK89_RS05005 and AK89_RS05025

28. 4-methyl-3-oxo-hexanoyl-ACPNADP+ oxidoreductase, EC 1.1.1.100
   4-methyl-3-oxo-hexanoyl-ACP + H+ + NADPH <=> 4-methyl-3-hydroxy-hexanoyl-ACP + NADP+  (cytosol)
   Genes: AK89_RS08570 or AK89_RS05010

29. 4-methyl-3-hydroxy-hexanoyl-ACP hydro-lyase, EC 4.2.1.59
   4-methyl-3-hydroxy-hexanoyl-ACP => 4-methyl-trans-hex-2-enoyl-ACP + H2O  (cytosol)

30. 4-methyl-trans-hex-2-enoyl-ACPNAD+ oxidoreductase (A-specific), EC 1.3.1.9
   4-methyl-trans-hex-2-enoyl-ACP + H+ + NADH => 4-methyl-hexanoyl-ACP + NAD+  (cytosol)
   Genes: AK89_RS08105

31. 4-methyl-hexanoyl-ACPmalonyl-[acyl-carrier-protein] C-acyltransferase (decarboxylating), EC 2.3.1.41
   4-methyl-hexanoyl-ACP + H+ + Malonyl-[acyl-carrier protein] => 6-methyl-3-oxo-octanoyl-ACP + acyl carrier protein + CO2  (cytosol)
   Genes: AK89_RS05025 and AK89_RS05005

32. 6-methyl-3-oxo-octanoyl-ACPNADP+ oxidoreductase, EC 1.1.1.100
   6-methyl-3-oxo-octanoyl-ACP + H+ + NADPH <=> 6-methyl-3-hydroxy-octanoyl-ACP + NADP+  (cytosol)
   Genes: AK89_RS05010 or AK89_RS08570

33. 6-methyl-3-hydroxy-octanoyl-ACP hydro-lyase, EC 4.2.1.59
   6-methyl-3-hydroxy-octanoyl-ACP => 6-methyl-trans-oct-2-enoyl-ACP + H2O  (cytosol)

34. 6-methyl-trans-oct-2-enoyl-ACPNAD+ oxidoreductase (A-specific), EC 1.3.1.9
   6-methyl-trans-oct-2-enoyl-ACP + H+ + NADH => 6-methyl-octanoyl-ACP + NAD+  (cytosol)
   Genes: AK89_RS08105

35. 6-methyl-octanoyl-ACPmalonyl-[acyl-carrier-protein] C-acyltransferase (decarboxylating), EC 2.3.1.41
   6-methyl-octanoyl-ACP + H+ + Malonyl-[acyl-carrier protein] => 8-methyl-3-oxo-decanoyl-ACP + acyl carrier protein + CO2  (cytosol)
   Genes: AK89_RS05005 and AK89_RS05025

36. 8-methyl-3-oxo-decanoyl-ACPNADP+ oxidoreductase, EC 1.1.1.100
   8-methyl-3-oxo-decanoyl-ACP + H+ + NADPH <=> 8-methyl-3-hydroxy-decanoyl-ACP + NADP+  (cytosol)
   Genes: AK89_RS08570 or AK89_RS05010

37. 8-methyl-3-hydroxy-decanoyl-ACP hydro-lyase, EC 4.2.1.59
   8-methyl-3-hydroxy-decanoyl-ACP => 8-methyl-trans-dec-2-enoyl-ACP + H2O  (cytosol)

38. 8-methyl-trans-dec-2-enoyl-ACPNAD+ oxidoreductase (A-specific), EC 1.3.1.9
   8-methyl-trans-dec-2-enoyl-ACP + H+ + NADH => 8-methyl-decanoyl-ACP + NAD+  (cytosol)
   Genes: AK89_RS08105

39. 8-methyl-decanoyl-ACPmalonyl-[acyl-carrier-protein] C-acyltransferase (decarboxylating), EC 2.3.1.41
   8-methyl-decanoyl-ACP + H+ + Malonyl-[acyl-carrier protein] => 10-methyl-3-oxo-dodecanoyl-ACP + acyl carrier protein + CO2  (cytosol)
   Genes: AK89_RS05025 and AK89_RS05005

40. 10-methyl-3-oxo-dodecanoyl-ACPNADP+ oxidoreductase, EC 1.1.1.100
   10-methyl-3-oxo-dodecanoyl-ACP + H+ + NADPH <=> 10-methyl-3-hydroxy-dodecanoyl-ACP + NADP+  (cytosol)
   Genes: AK89_RS05010 or AK89_RS08570

41. 10-methyl-3-hydroxy-dodecanoyl-ACP hydro-lyase, EC 4.2.1.59
   10-methyl-3-hydroxy-dodecanoyl-ACP => 10-methyl-trans-dodec-2-enoyl-ACP + H2O  (cytosol)

42. 10-methyl-trans-dodec-2-enoyl-ACPNAD+ oxidoreductase (A-specific), EC 1.3.1.9
   10-methyl-trans-dodec-2-enoyl-ACP + H+ + NADH => 10-methyl-dodecanoyl-ACP + NAD+  (cytosol)
   Genes: AK89_RS08105

43. 10-methyl-dodecanoyl-ACPmalonyl-[acyl-carrier-protein] C-acyltransferase (decarboxylating), EC 2.3.1.41
   10-methyl-dodecanoyl-ACP + H+ + Malonyl-[acyl-carrier protein] => 12-methyl-3-oxo-tetra-decanoyl-ACP + acyl carrier protein + CO2  (cytosol)
   Genes: AK89_RS05025 and AK89_RS05005

44. 12-methyl-3-oxo-tetra-decanoyl-ACPNADP+ oxidoreductase, EC 1.1.1.100
   12-methyl-3-oxo-tetra-decanoyl-ACP + H+ + NADPH <=> 12-methyl-3-hydroxy-tetra-decanoyl-ACP + NADP+  (cytosol)
   Genes: AK89_RS05010 or AK89_RS08570

45. 12-methyl-3-hydroxy-tetra-decanoyl-ACP hydro-lyase, EC 4.2.1.59
   12-methyl-3-hydroxy-tetra-decanoyl-ACP => 12-methyl-trans-tetra-dec-2-enoyl-ACP + H2O  (cytosol)

46. 12-methyl-trans-tetra-dec-2-enoyl-ACPNAD+ oxidoreductase (A-specific), EC 1.3.1.9
   12-methyl-trans-tetra-dec-2-enoyl-ACP + H+ + NADH => 12-methyl-tetra-decanoyl-ACP + NAD+  (cytosol)
   Genes: AK89_RS08105

47. 12-methyl-tetra-decanoyl-ACPmalonyl-[acyl-carrier-protein] C-acyltransferase (decarboxylating), EC 2.3.1.41
   12-methyl-tetra-decanoyl-ACP + H+ + Malonyl-[acyl-carrier protein] => 14-methyl-3-oxo-hexa-decanoyl-ACP + acyl carrier protein + CO2  (cytosol)
   Genes: AK89_RS05005 and AK89_RS05025

48. 14-methyl-3-oxo-hexa-decanoyl-ACPNADP+ oxidoreductase, EC 1.1.1.100
   14-methyl-3-oxo-hexa-decanoyl-ACP + H+ + NADPH <=> 14-methyl-3-hydroxy-hexa-decanoyl-ACP + NADP+  (cytosol)
   Genes: AK89_RS08570 or AK89_RS05010

49. 14-methyl-3-hydroxy-hexa-decanoyl-ACP hydro-lyase, EC 4.2.1.59
   14-methyl-3-hydroxy-hexa-decanoyl-ACP => 14-methyl-trans-hexa-dec-2-enoyl-ACP + H2O  (cytosol)

50. 14-methyl-trans-hexa-dec-2-enoyl-ACPNAD+ oxidoreductase (A-specific), EC 1.3.1.9
   14-methyl-trans-hexa-dec-2-enoyl-ACP + H+ + NADH => 14-methyl-hexa-decanoyl-ACP + NAD+  (cytosol)
   Genes: AK89_RS08105

51. enoyl-[acyl-carrier-protein] reductase (NADH) (n-C10:0), EC 1.3.1.9
   H+ + NADH + trans-Dec-2-enoyl-[acyl-carrier protein] => Decanoyl-ACP (n-C10:0ACP) + NAD+  (cytosol)
   Genes: AK89_RS08105

52. 3-oxoacyl-[acyl-carrier-protein] synthase (n-C12:0), EC 2.3.1.41
   Decanoyl-ACP (n-C10:0ACP) + H+ + Malonyl-[acyl-carrier protein] => 3-Oxododecanoyl-[acyl-carrier protein] + acyl carrier protein + CO2  (cytosol)
   Genes: AK89_RS05025 and AK89_RS05005

53. 3-oxoacyl-[acyl-carrier-protein] reductase (n-C12:0), EC 1.1.1.100
   3-Oxododecanoyl-[acyl-carrier protein] + H+ + NADPH <=> (R)-3-Hydroxydodecanoyl-[acyl-carrier protein] + NADP+  (cytosol)
   Genes: AK89_RS05010 or AK89_RS08570

54. 10-methyl-trans-undec-2-enoyl-ACPNAD+ oxidoreductase (A-specific), EC 1.3.1.9
   10-methyl-trans-undec-2-enoyl-ACP + H+ + NADH => 10-methyl-undecanoyl-ACP + NAD+  (cytosol)
   Genes: AK89_RS08105

55. 10-methyl-undecanoyl-ACPmalonyl-[acyl-carrier-protein] C-acyltransferase (decarboxylating), EC 2.3.1.41
   10-methyl-undecanoyl-ACP + H+ + Malonyl-[acyl-carrier protein] => 12-methyl-3-oxo-tridecanoyl-ACP + acyl carrier protein + CO2  (cytosol)
   Genes: AK89_RS05025 and AK89_RS05005

56. 12-methyl-3-oxo-tridecanoyl-ACPNADP+ oxidoreductase, EC 1.1.1.100
   12-methyl-3-oxo-tridecanoyl-ACP + H+ + NADPH <=> 12-methyl-3-hydroxy-tridecanoyl-ACP + NADP+  (cytosol)
   Genes: AK89_RS05010 or AK89_RS08570

57. enoyl-[acyl-carrier-protein] reductase (NADH) (n-C12:0), EC 1.3.1.9
   H+ + NADH + trans-Dodec-2-enoyl-[acyl-carrier protein] => Dodecanoyl-ACP (n-C12:0ACP) + NAD+  (cytosol)
   Genes: AK89_RS08105

58. 3-oxoacyl-[acyl-carrier-protein] synthase (n-C14:0), EC 2.3.1.41
   Dodecanoyl-ACP (n-C12:0ACP) + H+ + Malonyl-[acyl-carrier protein] => 3-Oxotetradecanoyl-[acyl-carrier protein] + acyl carrier protein + CO2  (cytosol)
   Genes: AK89_RS05005 and AK89_RS05025

59. 3-oxoacyl-[acyl-carrier-protein] reductase (n-C14:0), EC 1.1.1.100
   3-Oxotetradecanoyl-[acyl-carrier protein] + H+ + NADPH <=> (R)-3-Hydroxytetradecanoyl-[acyl-carrier protein] + NADP+  (cytosol)
   Genes: AK89_RS05010 or AK89_RS08570

60. 12-methyl-trans-tridec-2-enoyl-ACPNAD+ oxidoreductase (A-specific), EC 1.3.1.9
   12-methyl-trans-tridec-2-enoyl-ACP + H+ + NADH => 12-methyl-tridecanoyl-ACP + NAD+  (cytosol)
   Genes: AK89_RS08105

61. 12-methyl-tridecanoyl-ACPmalonyl-[acyl-carrier-protein] C-acyltransferase (decarboxylating), EC 2.3.1.41
   12-methyl-tridecanoyl-ACP + H+ + Malonyl-[acyl-carrier protein] => 14-methyl-3-oxo-pentadecanoyl-ACP + acyl carrier protein + CO2  (cytosol)
   Genes: AK89_RS05025 and AK89_RS05005

62. 14-methyl-3-oxo-pentadecanoyl-ACPNADP+ oxidoreductase, EC 1.1.1.100
   14-methyl-3-oxo-pentadecanoyl-ACP + H+ + NADPH <=> 14-methyl-3-hydroxy-pentadecanoyl-ACP + NADP+  (cytosol)
   Genes: AK89_RS05010 or AK89_RS08570

63. enoyl-[acyl-carrier-protein] reductase (NADH) (n-C14:0), EC 1.3.1.9
   H+ + NADH + trans-Tetradec-2-enoyl-[acyl-carrier protein] => Myristoyl-ACP (n-C14:0ACP) + NAD+  (cytosol)
   Genes: AK89_RS08105

64. 3-oxoacyl-[acyl-carrier-protein] synthase (n-C16:0), EC 2.3.1.41
   H+ + Malonyl-[acyl-carrier protein] + Myristoyl-ACP (n-C14:0ACP) => 3-Oxohexadecanoyl-[acyl-carrier protein] + acyl carrier protein + CO2  (cytosol)
   Genes: AK89_RS05025 and AK89_RS05005

65. 3-oxoacyl-[acyl-carrier-protein] reductase (n-C16:0), EC 1.1.1.100
   3-Oxohexadecanoyl-[acyl-carrier protein] + H+ + NADPH <=> R-3-hydroxypalmitoyl-[acyl-carrier protein] + NADP+  (cytosol)
   Genes: AK89_RS08570 or AK89_RS05010

66. 14-methyl-trans-pentadec-2-enoyl-ACPNAD+ oxidoreductase (A-specific), EC 1.3.1.9
   14-methyl-trans-pentadec-2-enoyl-ACP + H+ + NADH => 14-methyl-pentadecanoyl-ACP + NAD+  (cytosol)
   Genes: AK89_RS08105

67. enoyl-[acyl-carrier-protein] reductase (NADH) (n-C16:0), EC 1.3.1.9
   H+ + NADH + trans-Hexadec-2-enoyl-[acyl-carrier protein] => NAD+ + Palmitoyl-ACP (n-C16:0ACP)  (cytosol)
   Genes: AK89_RS08105

68. 3-oxoacyl-[acyl-carrier-protein] synthase (n-C18:0), EC 2.3.1.41
   H+ + Malonyl-[acyl-carrier protein] + Palmitoyl-ACP (n-C16:0ACP) => 3-Oxooctadecanoyl-[acyl-carrier protein] + acyl carrier protein + CO2  (cytosol)
   Genes: AK89_RS05005 and AK89_RS05025

69. 3-oxoacyl-[acyl-carrier-protein] reductase (n-C18:0), EC 1.1.1.100
   3-Oxooctadecanoyl-[acyl-carrier protein] + H+ + NADPH <=> (R)-3-Hydroxyoctadecanoyl-[acyl-carrier protein] + NADP+  (cytosol)
   Genes: AK89_RS05010 or AK89_RS08570

70. enoyl-[acyl-carrier-protein] reductase (NADH) (n-C18:0), EC 1.3.1.9
   H+ + NADH + trans-octadec-2-enoyl-[acyl-carrier protein] => NAD+ + Octadecanoyl-ACP (n-C18:0ACP)  (cytosol)
   Genes: AK89_RS08105

71. enoyl-[acyl-carrier-protein] reductase (NADH) (n-C4:0), EC 1.3.1.9
   But-2-enoyl-[acyl-carrier protein] + H+ + NADH => Butyryl-ACP (n-C4:0ACP) + NAD+  (cytosol)
   Genes: AK89_RS08105

72. 3-oxoacyl-[acyl-carrier-protein] synthase (n-C6:0), EC 2.3.1.41
   Butyryl-ACP (n-C4:0ACP) + H+ + Malonyl-[acyl-carrier protein] => 3-Oxohexanoyl-[acyl-carrier protein] + acyl carrier protein + CO2  (cytosol)
   Genes: AK89_RS05025 and AK89_RS05005

73. 3-oxoacyl-[acyl-carrier-protein] reductase (n-C6:0), EC 1.1.1.100
   3-Oxohexanoyl-[acyl-carrier protein] + H+ + NADPH <=> (R)-3-Hydroxyhexanoyl-[acyl-carrier protein] + NADP+  (cytosol)
   Genes: AK89_RS05010 or AK89_RS08570

74. 4-methyl-trans-pent-2-enoyl-ACPNAD+ oxidoreductase (A-specific), EC 1.3.1.9
   4-methyl-trans-pent-2-enoyl-ACP + H+ + NADH => 4-methyl-pentanoyl-ACP + NAD+  (cytosol)
   Genes: AK89_RS08105

75. 4-methyl-pentanoyl-ACPmalonyl-[acyl-carrier-protein] C-acyltransferase (decarboxylating), EC 2.3.1.41
   4-methyl-pentanoyl-ACP + H+ + Malonyl-[acyl-carrier protein] => 6-methyl-3-oxo-heptanoyl-ACP + acyl carrier protein + CO2  (cytosol)
   Genes: AK89_RS05005 and AK89_RS05025

76. 6-methyl-3-oxo-heptanoyl-ACPNADP+ oxidoreductase, EC 1.1.1.100
   6-methyl-3-oxo-heptanoyl-ACP + H+ + NADPH <=> 6-methyl-3-hydroxy-heptanoyl-ACP + NADP+  (cytosol)
   Genes: AK89_RS08570 or AK89_RS05010

77. enoyl-[acyl-carrier-protein] reductase (NADH) (n-C6:0), EC 1.3.1.9
   H+ + NADH + trans-Hex-2-enoyl-[acyl-carrier protein] => Hexanoyl-ACP (n-C6:0ACP) + NAD+  (cytosol)
   Genes: AK89_RS08105

78. 3-oxoacyl-[acyl-carrier-protein] synthase (n-C8:0), EC 2.3.1.41
   H+ + Hexanoyl-ACP (n-C6:0ACP) + Malonyl-[acyl-carrier protein] => 3-Oxooctanoyl-[acyl-carrier protein] + acyl carrier protein + CO2  (cytosol)
   Genes: AK89_RS05005 and AK89_RS05025

79. 3-oxoacyl-[acyl-carrier-protein] reductase (n-C8:0), EC 1.1.1.100
   3-Oxooctanoyl-[acyl-carrier protein] + H+ + NADPH <=> (R)-3-Hydroxyoctanoyl-[acyl-carrier protein] + NADP+  (cytosol)
   Genes: AK89_RS05010 or AK89_RS08570

80. 6-methyl-trans-hept-2-enoyl-ACPNAD+ oxidoreductase (A-specific), EC 1.3.1.9
   6-methyl-trans-hept-2-enoyl-ACP + H+ + NADH => 6-methyl-heptanoyl-ACP + NAD+  (cytosol)
   Genes: AK89_RS08105

81. 6-methyl-heptanoyl-ACPmalonyl-[acyl-carrier-protein] C-acyltransferase (decarboxylating), EC 2.3.1.41
   6-methyl-heptanoyl-ACP + H+ + Malonyl-[acyl-carrier protein] => 8-methyl-3-oxo-nonanoyl-ACP + acyl carrier protein + CO2  (cytosol)
   Genes: AK89_RS05025 and AK89_RS05005

82. 8-methyl-3-oxo-nonanoyl-ACPNADP+ oxidoreductase, EC 1.1.1.100
   8-methyl-3-oxo-nonanoyl-ACP + H+ + NADPH <=> 8-methyl-3-hydroxy-nonanoyl-ACP + NADP+  (cytosol)
   Genes: AK89_RS08570 or AK89_RS05010

83. enoyl-[acyl-carrier-protein] reductase (NADH) (n-C8:0), EC 1.3.1.9
   H+ + NADH + trans-Oct-2-enoyl-[acyl-carrier protein] => NAD+ + Octanoyl-ACP (n-C8:0ACP)  (cytosol)
   Genes: AK89_RS08105

84. 3-oxoacyl-[acyl-carrier-protein] synthase (n-C10:0), EC 2.3.1.41
   H+ + Malonyl-[acyl-carrier protein] + Octanoyl-ACP (n-C8:0ACP) => 3-Oxodecanoyl-[acyl-carrier protein] + acyl carrier protein + CO2  (cytosol)
   Genes: AK89_RS05005 and AK89_RS05025

85. 3-oxoacyl-[acyl-carrier-protein] reductase (n-C10:0), EC 1.1.1.100
   3-Oxodecanoyl-[acyl-carrier protein] + H+ + NADPH <=> (R)-3-Hydroxydecanoyl-[acyl-carrier protein] + NADP+  (cytosol)
   Genes: AK89_RS05010 or AK89_RS08570

86. 8-methyl-trans-non-2-enoyl-ACPNAD+ oxidoreductase (A-specific), EC 1.3.1.9
   8-methyl-trans-non-2-enoyl-ACP + H+ + NADH => 8-methyl-nonanoyl-ACP + NAD+  (cytosol)
   Genes: AK89_RS08105

87. 8-methyl-nonanoyl-ACPmalonyl-[acyl-carrier-protein] C-acyltransferase (decarboxylating), EC 2.3.1.41
   8-methyl-nonanoyl-ACP + H+ + Malonyl-[acyl-carrier protein] => 10-methyl-3-oxo-undecanoyl-ACP + acyl carrier protein + CO2  (cytosol)
   Genes: AK89_RS05025 and AK89_RS05005

88. 10-methyl-3-oxo-undecanoyl-ACPNADP+ oxidoreductase, EC 1.1.1.100
   10-methyl-3-oxo-undecanoyl-ACP + H+ + NADPH <=> 10-methyl-3-hydroxy-undecanoyl-ACP + NADP+  (cytosol)
   Genes: AK89_RS05010 or AK89_RS08570

89. Fatty-Acid- Coenzyme A Ligase (Tetradecanoate), EC 6.2.1.3
   ATP + CoA + tetradecanoate (n-C14:0) => AMP + Diphosphate + Tetradecanoyl-CoA (n-C14:0CoA)  (cytosol)
   Genes: AK89_RS04610

90. C160 Fatty Acid Activation, EC 6.2.1.3
   ATP + CoA + Hexadecanoate (n-C16:0) => AMP + Palmitoyl-CoA (n-C16:0CoA) + Diphosphate  (cytosol)
   Genes: AK89_RS04610

91. Fatty-Acid- Coenzyme A Ligase (Hexadecenoate)
   ATP + CoA + Hexadecenoate (n-C16:1) <=> AMP + Hexadecenoyl-CoA (n-C16:1CoA) + Diphosphate  (cytosol)
   Genes: AK89_RS04610

92. C180 Fatty Acid Activation, EC 6.2.1.3
   ATP + CoA + octadecanoate (n-C18:0) => AMP + Diphosphate + Stearoyl-CoA (n-C18:0CoA)  (cytosol)
   Genes: AK89_RS04610

93. C181 Fatty Acid Activation, EC 6.2.1.3
   ATP + CoA + octadecenoate (n-C18:1) => AMP + Octadecenoyl-CoA (n-C18:1CoA) + Diphosphate  (cytosol)
   Genes: AK89_RS04610

94. fatty-acid--CoA ligase (ANTEISO15), EC 6.2.1.3
   ATP + CoA + Fatty acid (Anteiso-C15:0) <=> fa4coa,Anteiso-C15:0 CoA Anteisopentadecanoyl-CoA + AMP + Diphosphate  (cytosol)
   Genes: AK89_RS04610

95. fatty-acid--CoA ligase (ANTEISO17), EC 6.2.1.3
   ATP + CoA + Fatty acid (Anteiso-C17:0) <=> fa12coa,Anteiso-C17:0 CoA Anteisoheptadecanoyl-CoA + AMP + Diphosphate  (cytosol)
   Genes: AK89_RS04610

96. fatty-acid--CoA ligase (ISO14), EC 6.2.1.3
   ATP + CoA + Fatty acid (Iso-C14:0) <=> AMP + fa1coa,Iso-C14:0 CoA Isotetradecanoyl-CoA + Diphosphate  (cytosol)
   Genes: AK89_RS04610

97. fatty-acid--CoA ligase (ISO15), EC 6.2.1.3
   ATP + CoA + Fatty acid (Iso-C15:0) <=> AMP + fa3coa,Iso-C15:0 CoA Isopentadecanoyl-CoA + Diphosphate  (cytosol)
   Genes: AK89_RS04610

98. fatty-acid--CoA ligase (ISO16), EC 6.2.1.3
   ATP + CoA + Fatty acid (iso-C16:0) <=> AMP + fa6coa,Iso-C16:0 CoA Isohexadecanoyl-CoA + Diphosphate  (cytosol)
   Genes: AK89_RS04610

99. fatty-acid--CoA ligase (ISO17), EC 6.2.1.3
   ATP + CoA + Fatty acid (Iso-C17:0) <=> AMP + fa11coa, Iso-C17:0 CoA Isoheptadecanoyl-CoA + Diphosphate  (cytosol)
   Genes: AK89_RS04610

100. beta-ketoacyl-ACP synthase, EC 2.3.1.41
   Acetyl-ACP + H+ + Malonyl-[acyl-carrier protein] => acyl carrier protein + Acetoacetyl-ACP + CO2  (cytosol)
   Genes: AK89_RS05025 and AK89_RS05005

101. 3-oxoacyl-[acyl-carrier-protein] reductase (n-C4:0), EC 1.1.1.100
   Acetoacetyl-ACP + H+ + NADPH <=> (3R)-3-Hydroxyacyl-[acyl-carrier protein] + NADP+  (cytosol)
   Genes: AK89_RS05010 or AK89_RS08570